Lipopolysaccharide biosynthesis in Ruminococcus flavefaciens
Subsystem of 1265.0 (lanl/friendlyNets), a genome-scale metabolic model of Ruminococcus flavefaciens. It holds 11 reactions and 22 genes.
The model file names no subsystems; reactions are grouped by the subsystem or pathway that their identifiers have in BiGG, VMH, KEGG or MetaCyc, so a group may be only a fragment of its pathway.

1. phosphoenolpyruvate:D-arabinose-5-phosphate C-(1-carboxyvinyl)transferase (phosphate-hydrolysing, 2-carboxy-2-oxoethyl-forming), EC 2.5.1.55, 4.1.2.16
   Phosphoenolpyruvate + H2O + D-Arabinose5-phosphate → 3-Deoxy-D-manno-octulosonate8-phosphate + Phosphate  (cytosol)
   Genes: MCM1231000.1 or MCM1237262.1

2. 3-Deoxy-D-manno-octulosonate-8-phosphate 8-phosphohydrolase, EC 3.1.3.45
   H2O + 3-Deoxy-D-manno-octulosonate8-phosphate → KDO + Phosphate  (cytosol)
   Genes: MCM1233272.1 or MCM1231753.1 or MCM1231002.1 or MCM1235253.1

3. CTP:3-deoxy-D-manno-octulosonate cytidylyltransferase, EC 2.7.7.38
   CTP + KDO → CMP-KDO + PPi + H+  (cytosol)
   Genes: MCM1230999.1 or MCM1231782.1

4. (3R)-3-hydroxymyristoyl-[acyl-carrier protein]:UDP-3-O-[(3R)-3-hydroxymyristoyl]-alpha-D-glucosamine N-acetyltransferase, EC 2.3.1.191
   UDP-3-O-(beta-hydroxymyristoyl)-D-glucosamine + HMA → UDP-2,3-bis(3-hydroxytetradecanoyl)glucosamine + ACP  (cytosol)
   Genes: MCM1232153.1

5. D-glycero-beta-D-manno-heptose-7-phosphate aldose-ketose-isomerase, EC 5.3.1.28
   Sedoheptulose7-phosphate ⇌ D-Glycero-D-manno-heptose7-phosphate  (cytosol)
   Genes: MCM1236043.1 or MCM1231537.1 or MCM1231260.1 or MCM1232100.1

6. ATP:D-glycero-beta-D-manno-heptose 7-phosphate 1-phosphotransferase, EC 2.7.1.167
   D-Glycero-D-manno-heptose7-phosphate + ATP → D-Glycero-D-manno-heptose1-7-bisphosphate + ADP + H+  (cytosol)
   Genes: MCM1234819.1 or MCM1231267.1 or MCM1236040.1 or MCM1234819.1 or MCM1231267.1 or MCM1236040.1

7. D-glycero-beta-D-manno-heptose 1,7-bisphosphate 7-phosphohydrolase, EC 3.1.3.82
   H2O + D-Glycero-D-manno-heptose1-7-bisphosphate → D-Glycero-D-manno-heptose1-phosphate + Phosphate  (cytosol)
   Genes: MCM1231261.1

8. ATP:D-glycero-beta-D-manno-heptose 1-phosphate adenylyltransferase, EC 2.7.7.70
   ATP + D-Glycero-D-manno-heptose1-phosphate → ADP-D-glycero-D-manno-heptose + PPi  (cytosol)
   Genes: MCM1234819.1 or MCM1231267.1 or MCM1236040.1 or MCM1234819.1 or MCM1231267.1 or MCM1236040.1

9. (R)-3-Hydroxytetradecanoly-[acyl-carrier-protein]:UDP-N-acetyl-glucosamine 3-O-(3-hydroxytetradecanoyl)transferase, EC 2.3.1.129
   UDP-N-acetylglucosamine + H+ + HMA → UDP-3-O-(beta-hydroxymyristoyl)-N-acetylglucosamine + ACP  (cytosol)
   Genes: MCM1230974.1 or MCM1236443.1 or MCM1231209.1 or MCM1232622.1

10. D-glycero-alpha-D-manno-heptose 7-phosphate aldose-ketose-isomerase, EC 5.3.1.28
   Sedoheptulose7-phosphate ⇌ (5R)-5-[(1R)-1-hydroxy-2-(phosphonatooxy)ethyl]-alpha-D-lyxopyranose  (cytosol)
   Genes: MCM1236043.1 or MCM1231537.1 or MCM1231260.1 or MCM1232100.1

11. ATP:D-glycero-alpha-D-manno-heptose 7-phosphate 1-phosphotransferase, EC 2.7.1.168
   ATP + (5R)-5-[(1R)-1-hydroxy-2-(phosphonatooxy)ethyl]-alpha-D-lyxopyranose → (5R)-5-[(1R)-1-hydroxy-2-(phosphonatooxy)ethyl]-1-O-phosphonato-alpha-D-lyxopyranose + ADP + H+  (cytosol)
   Genes: MCM1231771.1

Genes: MCM1231000.1, MCM1237262.1, MCM1234819.1, MCM1231267.1, MCM1236040.1, MCM1233272.1, MCM1231753.1, MCM1231002.1, MCM1235253.1, MCM1231261.1, MCM1232153.1, MCM1236043.1, MCM1231537.1, MCM1231260.1, MCM1232100.1, MCM1230999.1, MCM1231782.1, MCM1230974.1, MCM1236443.1, MCM1231209.1, MCM1232622.1, MCM1231771.1